Pathway: Porphyrin metabolism - Streptomyces sp. CMC78
KEGG pathway stcm00860
Organism: Streptomyces sp. CMC78 (Prokaryotes > Bacteria > Actinomycetota > Streptomyces)
Derived from the reference map by orthology, which does not show that the pathway is active here.
Only part of this genome's gene assignments is listed here.
Class: Metabolism > Metabolism of cofactors and vitamins

## Heme biosynthesis, plants and bacteria, glutamate => heme (module M00121, complete in this genome)
1. L-Glutamate => L-Glutamyl-tRNA(Glu). tRNA(Glu) + L-Glutamate + ATP <=> L-Glutamyl-tRNA(Glu) + Diphosphate + AMP (R05578, EC 6.1.1.17). Catalysed by glutamyl-tRNA synthetase: gltX (SCMC78_17150).
2. L-Glutamyl-tRNA(Glu) => (S)-4-Amino-5-oxopentanoate. Reaction R04109.
3. (S)-4-Amino-5-oxopentanoate => 5-Aminolevulinate. Reaction R02272.
4. 5-Aminolevulinate => Porphobilinogen. 2 5-Aminolevulinate <=> Porphobilinogen + 2 H2O (R00036, EC 4.2.1.24). Catalysed by porphobilinogen synthase: hemB (SCMC78_41810).
5. Porphobilinogen => Hydroxymethylbilane. 4 Porphobilinogen + H2O <=> Hydroxymethylbilane + 4 Ammonia (R00084, EC 2.5.1.61). Catalysed by hydroxymethylbilane synthase: hemC_1 (SCMC78_37780), hemC_2 (SCMC78_41790).
6. Hydroxymethylbilane => Uroporphyrinogen III. Reaction R03165.
7. Uroporphyrinogen III => Coproporphyrinogen III. Uroporphyrinogen III <=> Coproporphyrinogen III + 4 CO2 (R03197, EC 4.1.1.37). Catalysed by uroporphyrinogen decarboxylase: hemE (SCMC78_12750).
8. Coproporphyrinogen III => Protoporphyrinogen IX. Reaction R03220 or R06895.
9. Protoporphyrinogen IX => Protoporphyrin. Protoporphyrinogen IX + 3 Oxygen <=> Protoporphyrin + 3 Hydrogen peroxide (R03222, EC 1.3.3.4). Catalysed by protoporphyrinogen/coproporphyrinogen III oxidase: hemG (SCMC78_12720).
10. Protoporphyrin => Heme. Reaction R00310.

## Siroheme biosynthesis, glutamyl-tRNA => siroheme (module M00846, partly present)
1. L-Glutamyl-tRNA(Glu) => (S)-4-Amino-5-oxopentanoate. Reaction R04109.
2. (S)-4-Amino-5-oxopentanoate => 5-Aminolevulinate. Reaction R02272.
3. 5-Aminolevulinate => Porphobilinogen. Reaction R00036 (hemB), as in step 4 of module M00121.
4. Porphobilinogen => Hydroxymethylbilane. Reaction R00084 (hemC_1, hemC_2), as in step 5 of module M00121.
5. Hydroxymethylbilane => Uroporphyrinogen III. Reaction R03165.
6. Uroporphyrinogen III => Precorrin 2. 2 S-Adenosyl-L-methionine + Uroporphyrinogen III <=> 2 S-Adenosyl-L-homocysteine + Precorrin 2 (R03194, EC 2.1.1.107). Catalysed by uroporphyrin-III C-methyltransferase / precorrin-2 dehydrogenase / sirohydrochlorin ferrochelatase: cobA (SCMC78_63570).
7. Precorrin 2 => Sirohydrochlorin. Precorrin 2 + NAD+ <=> Sirohydrochlorin + NADH + H+ (R03947, EC 1.3.1.76). Catalysed by uroporphyrin-III C-methyltransferase / precorrin-2 dehydrogenase / sirohydrochlorin ferrochelatase: cobA.
8. Sirohydrochlorin => Siroheme. Siroheme + 2 H+ <=> Fe2+ + Sirohydrochlorin (R02864, EC 4.99.1.4). Catalysed by uroporphyrin-III C-methyltransferase / precorrin-2 dehydrogenase / sirohydrochlorin ferrochelatase: cobA.

## Further reactions
* Cobalt-precorrin 4 => Cobalt-precorrin 5A. Cobalt-precorrin 4 + S-Adenosyl-L-methionine <=> Cobalt-precorrin 5A + S-Adenosyl-L-homocysteine (R05810, EC 2.1.1.271). Catalysed by precorrin-4/cobalt-precorrin-4 C11-methyltransferase: cobM (SCMC78_34290).
* Precorrin 3A => Precorrin 3B. Precorrin 3A + Oxygen + NADH + H+ <=> Precorrin 3B + NAD+ + H2O (R05217, EC 1.14.13.83). Catalysed by precorrin-3B synthase: cobG (SCMC78_37910).
* Precorrin 4 => Precorrin 5. S-Adenosyl-L-methionine + Precorrin 4 <=> S-Adenosyl-L-homocysteine + Precorrin 5 (R05181, EC 2.1.1.133). Catalysed by precorrin-4/cobalt-precorrin-4 C11-methyltransferase: cobM.
* Precorrin 5 => Precorrin 6X. Precorrin 6X + Acetate + S-Adenosyl-L-homocysteine <=> Precorrin 5 + S-Adenosyl-L-methionine + H2O (R05219, EC 2.1.1.152). Catalysed by precorrin-6A synthase: cobF (SCMC78_09370).
* Cob(II)yrinate a,c diamide => Adenosyl cobyrinate a,c diamide. 2 ATP + 2 Cob(II)yrinate a,c diamide + [Reduced NADPH---hemoprotein reductase] <=> 2 Triphosphate + 2 Adenosyl cobyrinate a,c diamide + [Oxidized NADPH---hemoprotein reductase] (R12184, EC 2.5.1.17). Catalysed by cob(I)alamin adenosyltransferase: cobO (SCMC78_59140).
* Adenosyl cobyrinate hexaamide => Adenosyl cobinamide. ATP + Adenosyl cobyrinate hexaamide + (R)-1-Aminopropan-2-ol <=> ADP + Orthophosphate + Adenosyl cobinamide (R07302, EC 6.3.1.10). Catalysed by adenosylcobinamide-phosphate synthase: SCMC78_59170.
* Adenosyl cobyrinate hexaamide => Adenosyl cobinamide phosphate. Adenosyl cobyrinate hexaamide + D-1-Aminopropan-2-ol O-phosphate + ATP <=> Adenosyl cobinamide phosphate + ADP + Orthophosphate (R06529, EC 6.3.1.10). Catalysed by adenosylcobinamide-phosphate synthase: SCMC78_59170.
* Dimethylbenzimidazole => N1-(5-Phospho-alpha-D-ribosyl)-5,6-dimethylbenzimidazole. Nicotinate D-ribonucleotide + Dimethylbenzimidazole <=> Nicotinate + N1-(5-Phospho-alpha-D-ribosyl)-5,6-dimethylbenzimidazole + H+ (R04148, EC 2.4.2.21). Catalysed by nicotinate-nucleotide--dimethylbenzimidazole phosphoribosyltransferase: SCMC78_63560.
* Coproporphyrinogen III => Coproporphyrin III. Coproporphyrinogen III + 3 Oxygen <=> Coproporphyrin III + 3 Hydrogen peroxide (R04178, EC 1.3.3.15). Catalysed by protoporphyrinogen/coproporphyrinogen III oxidase: hemG.
* Glycine => 5-Aminolevulinate. Succinyl-CoA + Glycine <=> 5-Aminolevulinate + CoA + CO2 (R00830, EC 2.3.1.37). Catalysed by 5-aminolevulinate synthase: hemA (SCMC78_36570).
* Cob(I)yrinate a,c diamide => Adenosyl cobyrinate a,c diamide. Cob(I)yrinate a,c diamide + ATP <=> Adenosyl cobyrinate a,c diamide + Triphosphate (R05220, EC 2.5.1.17). Catalysed by cob(I)alamin adenosyltransferase: cobO.
* Uroporphyrinogen I => Coproporphyrinogen I. Uroporphyrinogen I <=> Coproporphyrinogen I + 4 CO2 (R04972, EC 4.1.1.37). Catalysed by uroporphyrinogen decarboxylase: hemE.
* Fe2+ => Fe3+. Oxygen + 4 Fe2+ + 4 H+ <=> 4 Fe3+ + 2 H2O (R00078, EC 1.16.3.1). Catalysed by bacterioferritin: bfr (SCMC78_56440).
* Cob(I)alamin => Cobamide coenzyme. ATP + Cob(I)alamin <=> Triphosphate + Cobamide coenzyme (R01492, EC 2.5.1.17). Catalysed by cob(I)alamin adenosyltransferase: cobO.
* Cobinamide => Adenosyl cobinamide. ATP + Cobinamide <=> Triphosphate + Adenosyl cobinamide (R07268, EC 2.5.1.17). Catalysed by cob(I)alamin adenosyltransferase: cobO.

## Modules complete in this genome
* Heme biosynthesis, plants and bacteria, glutamate => heme (M00121)
* Cobalamin biosynthesis, cobyrinate a,c-diamide => cobalamin (M00122)
